AGORA2 Streptococcus pneumoniae 4075 00: Alanine and aspartate metabolism
Organism: Streptococcus pneumoniae 4075 00
8 reactions and 9 genes.

- L-alanine + H2O + NAD+ => H+ + NADH + Ammonium + Pyruvate in the cytosol. L-alanine dehydrogenase (EC 1.4.1.1), encoded by 760873.3.669.peg or 760873.3.670.peg or 760873.3.671.peg.
- L-alanine <=> D-alanine in the cytosol. Alanine Racemase (EC 5.1.1.1), encoded by 760873.3.1584.peg. Rhea 20252; KEGG R00401; MetaNetX MNXR95693.
- 2 D-alanine + ATP => ADP + D-Alanyl-D-alanine + H+ + phosphate in the cytosol. D-alanine--D-alanine ligase (EC 6.3.2.4), no gene assigned. MetaNetX MNXR614.
- N(omega)-(L-Arginino)succinate <=> L-arginine + Fumarate in the cytosol. Argininosuccinate Lyase (EC 4.3.2.1), encoded by 760873.3.50_25.peg. Rhea 24023; KEGG R01086; MetaNetX MNXR95948.
- L-aspartate + ATP + L-citrulline => AMP + N(omega)-(L-Arginino)succinate + H+ + Diphosphate in the cytosol. Argininosuccinate Synthase (EC 6.3.4.5), encoded by 760873.3.106_23.peg. Rhea 10935; KEGG R01954; MetaNetX MNXR95949.
- L-aspartate + ATP + Ammonium => AMP + L-asparagine + H+ + Diphosphate in the cytosol. asparagine synthetase (EC 6.3.1.1), encoded by 760873.3.1872.peg. MetaNetX MNXR81756.
- L-asparagine + H2O => L-aspartate + Ammonium in the cytosol. L-Asparagine Amidohydrolase / Cyanoamino Acid Metabolism / Nitrogen Metabolism Ec:3.5.1.1 Ec:3.5.1.38, encoded by 760873.3.1899_15.peg. MetaNetX MNXR81754.
- 2-Oxoglutarate + L-aspartate <=> L-glutamate + Oxaloacetate in the cytosol. Aspartate Transaminase (EC 2.6.1.1), encoded by 760873.3.1433.peg. Rhea 21827; KEGG R00355; MetaNetX MNXR96079.